One subsystem of Generic genome-scale metabolic model of Homo sapiens (QuantitativeBiology/ai-hackathon-humangem), a genome-scale metabolic model of Homo sapiens: 44 reactions and 10 genes.

1. mead acid (omega-1)-hydroxylase, EC 1.14.14.1
   H+ + mead acid + NADPH + O2 → H2O + NADP+ + 19-hydroxy-(5Z,8Z,11Z)-eicosatrienoate  (endoplasmic reticulum)
   Genes: CYP2E1
   Evidence: PMID 18577768

2. eicosapentaenoate (omega-1)-hydroxylase, EC 1.14.14.1
   EPA + H+ + NADPH + O2 → H2O + NADP+ + 19-hydroxy-(5Z,8Z,11Z,14Z,17Z)-eicosapentaenoate  (endoplasmic reticulum)
   Genes: CYP2E1
   Evidence: PMID 18577768

3. docosahexaenoate (omega-1)-hydroxylase, EC 1.14.14.1
   DHA + H+ + NADPH + O2 → H2O + NADP+ + 21-hydroxy-(4Z,7Z,10Z,13Z,16Z,19Z)-docosahexaenoate  (endoplasmic reticulum)
   Genes: CYP2E1
   Evidence: PMID 18577768

4. laurate (omega-1)-hydroxylase, EC 1.14.14.1
   H+ + lauric acid + NADPH + O2 → H2O + NADP+ + 11-hydroxydodecanoate  (endoplasmic reticulum)
   Genes: CYP2E1
   Evidence: PMID 10553002

5. MAR20046, EC 1.2.1.3
   H2O + hexadecenal + NAD+ → 2 H+ + NADH + (E)-hexadec-2-enoate  (endoplasmic reticulum)
   Genes: ALDH3A2

6. MAR20047, EC 1.2.1.3
   H2O + hexadecenal + NAD+ → 2 H+ + NADH + (E)-hexadec-2-enoate  (cytosol)
   Genes: ALDH3A2

7. MAR20048, EC 1.2.1.48
   2 H+ + NADH + palmitate → H2O + hexadecanal + NAD+  (endoplasmic reticulum)
   Genes: ALDH3A2

8. MAR20049, EC 1.2.1.-
   H2O + NAD+ + 22-oxodocosanoate → 2 H+ + NADH + docosanedioic acid  (endoplasmic reticulum)
   Genes: ALDH3A2

9. MAR20050, EC 1.2.1.-
   H2O + NAD+ + 22-oxodocosanoate → 2 H+ + NADH + docosanedioic acid  (cytosol)
   Genes: ALDH3A2

10. MAR20051, EC 1.2.1.-
   2(S)-pristanal + H2O + NAD+ → 2 H+ + NADH + (2S)-pristanic acid  (endoplasmic reticulum)
   Genes: ALDH3A2

11. MAR20053, EC 1.2.1.48
   H2O + NAD+ + octadecanal → 2 H+ + NADH + stearate  (endoplasmic reticulum)
   Genes: ALDH3A2

12. MAR20054, EC 1.2.1.48
   H2O + NAD+ + octadecanal → 2 H+ + NADH + stearate  (cytosol)
   Genes: ALDH3A2

13. MAR20055, EC 1.2.1.3, 1.2.1.48, 1.2.1.5
   2 H+ + lauric acid + NADH → H2O + NAD+ + dodecanal  (endoplasmic reticulum)
   Genes: ALDH3A2

14. MAR20057, EC 1.2.1.3, 1.2.1.48, 1.2.1.5
   H2O + NAD+ + decanal → decanoic acid + 2 H+ + NADH  (endoplasmic reticulum)
   Genes: ALDH3A2

15. MAR20058, EC 1.2.1.3, 1.2.1.48, 1.2.1.5
   H2O + NAD+ + decanal → decanoic acid + 2 H+ + NADH  (cytosol)
   Genes: ALDH3A2

16. MAR20059, EC 1.2.1.48, 1.2.1.5
   H2O + NAD+ + tetradecanal → 2 H+ + myristic acid + NADH  (endoplasmic reticulum)
   Genes: ALDH3A2

17. myristate (omega-1)-hydroxylase, EC 1.14.14.1
   H+ + myristic acid + NADPH + O2 → H2O + NADP+ + 13-hydroxytetradecanoate  (endoplasmic reticulum)
   Genes: CYP2E1
   Evidence: PMID 10553002

18. MAR20060, EC 1.2.1.48, 1.2.1.5
   H2O + NAD+ + tetradecanal → 2 H+ + myristic acid + NADH  (cytosol)
   Genes: ALDH3A2

19. MAR20062, EC 1.2.1.3, 1.2.1.5
   H2O + NAD+ + heptanal → 2 H+ + heptylic acid + NADH  (endoplasmic reticulum)
   Genes: ALDH3A2

20. MAR20063, EC 1.2.1.3, 1.2.1.5
   H2O + NAD+ + heptanal → 2 H+ + heptylic acid + NADH  (cytosol)
   Genes: ALDH3A2

21. MAR20067, EC 1.1.1.1
   NAD+ + all-trans-4-hydroxyretinol → H+ + NADH + all-trans-4-hydroxyretinal  (cytosol)
   Genes: ADH1B

22. MAR20073, EC 3.5.1.23
   H2O + N-(5Z,8Z,11Z,14Z-eicosatetraenoyl)-sphinganine → arachidonate + sphinganine  (endoplasmic reticulum)
   Genes: ACER3

23. MAR20074, EC 3.5.1.23
   H2O + N-(5Z,8Z,11Z,14Z-eicosatetraenoyl)-sphinganine → arachidonate + sphinganine  (Golgi apparatus)
   Genes: ACER3

24. MAR20075, EC 3.5.1.23
   H2O + N-(5Z,8Z,11Z,14Z-eicosatetraenoyl)-(4R)-hydroxysphinganine → arachidonate + phytosphingosine  (endoplasmic reticulum)
   Genes: ACER3

25. MAR20076, EC 3.5.1.23
   H2O + N-(5Z,8Z,11Z,14Z-eicosatetraenoyl)-(4R)-hydroxysphinganine → arachidonate + phytosphingosine  (Golgi apparatus)
   Genes: ACER3

26. MAR20077, EC 3.5.1.23
   H2O + N-(11Z-eicosenoyl)-sphing-4-enine → cis-gondoic acid + sphingosine  (endoplasmic reticulum)
   Genes: ACER3

27. MAR20078, EC 3.5.1.23
   H2O + N-(11Z-eicosenoyl)-sphing-4-enine → cis-gondoic acid + sphingosine  (Golgi apparatus)
   Genes: ACER3

28. MAR20079, EC 3.5.1.23
   H2O + N-(11Z-eicosenoyl)-sphinganine → cis-gondoic acid + sphinganine  (endoplasmic reticulum)
   Genes: ACER3

29. MAR20080, EC 3.5.1.23
   H2O + N-(11Z-eicosenoyl)-sphinganine → cis-gondoic acid + sphinganine  (Golgi apparatus)
   Genes: ACER3

30. MAR20081, EC 3.5.1.23
   H2O + N-(11Z-eicosenoyl)-(4R)-hydroxysphinganine → cis-gondoic acid + phytosphingosine  (endoplasmic reticulum)
   Genes: ACER3

31. MAR20082, EC 3.5.1.23
   H2O + N-(11Z-eicosenoyl)-(4R)-hydroxysphinganine → cis-gondoic acid + phytosphingosine  (Golgi apparatus)
   Genes: ACER3

32. MAR20083, EC 3.5.1.23
   H2O + N-(9Z-octadecenoyl)-sphing-4-enine → oleate + sphingosine  (endoplasmic reticulum)
   Genes: ACER3

33. MAR20084, EC 3.5.1.23
   H2O + N-(9Z-octadecenoyl)-sphing-4-enine → elaidate + sphingosine  (Golgi apparatus)
   Genes: ACER3

34. MAR20085, EC 3.5.1.23
   H2O + N-(9Z-octadecenoyl)-sphinganine → oleate + sphinganine  (endoplasmic reticulum)
   Genes: ACER3

35. MAR20086, EC 3.5.1.23
   H2O + N-(9Z-octadecenoyl)-sphinganine → elaidate + sphinganine  (Golgi apparatus)
   Genes: ACER3

36. MAR20087, EC 3.5.1.23
   H2O + N-(9Z-octadecenoyl)-(4R)-hydroxysphinganine → oleate + phytosphingosine  (endoplasmic reticulum)
   Genes: ACER3

37. MAR20088, EC 3.5.1.23
   H2O + N-(9Z-octadecenoyl)-(4R)-hydroxysphinganine → elaidate + phytosphingosine  (Golgi apparatus)
   Genes: ACER3

38. MAR20093, EC 3.5.1.60, 3.5.1.99
   H2O + Palmitoylethanolamide → ethanolamine + palmitate  (cytosol)
   Genes: NAAA

39. MAR20016, EC 1.2.1.48
   2 H+ + NADH + palmitate → H2O + hexadecanal + NAD+  (cytosol)
   Genes: ALDH3B2 or ALDH3B2 or ALDH3B1 or ALDH3A2

40. MAR20094, EC 3.5.1.99
   H2O + C12:0-Ethanolamide, Didecanoyl Ethanolamide → ethanolamine + lauric acid  (cytosol)
   Genes: NAAA

41. MAR20056, EC 1.2.1.3, 1.2.1.48, 1.2.1.5
   2 H+ + lauric acid + NADH → H2O + NAD+ + dodecanal  (cytosol)
   Genes: ALDH3A2

42. MAR20095, EC 3.5.1.99
   H2O + C14:0-Ethanolamide, Tetradecanoyl Ethanolamide → ethanolamine + myristic acid  (cytosol)
   Genes: NAAA

43. MAR20096, EC 3.5.1.23
   H2O + N-hexadecanoylsphing-4-enine → palmitate + sphingosine  (cytosol)
   Genes: ASAH1 or NAAA or ACER2 or ASAH2

44. MAR20097, EC 3.5.1.23
   H2O + N-dodecanoylsphing-4-enine → lauric acid + sphingosine  (cytosol)
   Genes: ASAH1 or NAAA or ACER2 or ASAH2

Genes: ALDH3B2, ALDH3B1, ALDH3A2, CYP2E1, ADH1B, ACER3, NAAA, ASAH1, ACER2, ASAH2

Subsystem: Fatty acid metabolism